A KEGG organism pathway
Organism: Microbacterium proteolyticum (Prokaryotes > Bacteria > Actinomycetota > Microbacterium)
The steps and any description are KEGG's general ones. This genome's genes are matched to them by orthology.
Only part of this genome's gene assignments is listed here.

## Reactions
* Catechol => 2-Hydroxymuconate semialdehyde. Catechol + Oxygen <=> 2-Hydroxymuconate semialdehyde (R00816, EC 1.13.11.2). Catalysed by catechol 2,3-dioxygenase: AB0870_05865.
* 4-Methylcatechol => 2-Hydroxy-5-methyl-cis,cis-muconic semialdehyde. 4-Methylcatechol + Oxygen <=> 2-Hydroxy-5-methyl-cis,cis-muconic semialdehyde (R05295, EC 1.13.11.2). Catalysed by catechol 2,3-dioxygenase: AB0870_05865.
* trans-Cinnamate => cis-3-(3-Carboxyethenyl)-3,5-cyclohexadiene-1,2-diol. trans-Cinnamate + Oxygen + NADH + H+ <=> cis-3-(3-Carboxyethenyl)-3,5-cyclohexadiene-1,2-diol + NAD+ (R06783, EC 1.14.12.19). Catalysed by 3-phenylpropionate/trans-cinnamate dioxygenase ferredoxin component: AB0870_07035.
* 2-Hydroxy-5-carboxymethylmuconate semialdehyde => 5-Carboxymethyl-2-hydroxymuconate. 2-Hydroxy-5-carboxymethylmuconate semialdehyde + NAD+ + H2O <=> 5-Carboxymethyl-2-hydroxymuconate + NADH + H+ (R04418, EC 1.2.1.60). Catalysed by 5-carboxymethyl-2-hydroxymuconic-semialdehyde dehydrogenase: hpaE (AB0870_03850).
* 3,4-Dihydroxybenzoate => 3-Carboxy-cis,cis-muconate. 3,4-Dihydroxybenzoate + Oxygen <=> 3-Carboxy-cis,cis-muconate (R01631, EC 1.13.11.3). Catalysed by protocatechuate 3,4-dioxygenase, alpha subunit: pcaG (AB0870_16760); protocatechuate 3,4-dioxygenase, beta subunit: pcaH (AB0870_16765).
* 2-Carboxy-2,5-dihydro-5-oxofuran-2-acetate => 2-Oxo-2,3-dihydrofuran-5-acetate. 2-Carboxy-2,5-dihydro-5-oxofuran-2-acetate <=> 2-Oxo-2,3-dihydrofuran-5-acetate + CO2 (R03470, EC 4.1.1.44). Catalysed by 4-carboxymuconolactone decarboxylase: pcaC (AB0870_16745).
* 2,3-Dihydroxytoluene => 2-Hydroxy-6-keto-2,4-heptadienoate. 2,3-Dihydroxytoluene + Oxygen <=> 2-Hydroxy-6-keto-2,4-heptadienoate (R04089, EC 1.13.11.2). Catalysed by catechol 2,3-dioxygenase: AB0870_05865.
* 3-Vinylcatechol => 2-Hydroxy-6-oxoocta-2,4,7-trienoate. 3-Vinylcatechol + Oxygen <=> 2-Hydroxy-6-oxoocta-2,4,7-trienoate (R05404, EC 1.13.11.2). Catalysed by catechol 2,3-dioxygenase: AB0870_05865.
* Phenylpropanoate => cis-3-(Carboxy-ethyl)-3,5-cyclo-hexadiene-1,2-diol. Phenylpropanoate + Oxygen + NADH + H+ <=> cis-3-(Carboxy-ethyl)-3,5-cyclo-hexadiene-1,2-diol + NAD+ (R06782, EC 1.14.12.19). Catalysed by 3-phenylpropionate/trans-cinnamate dioxygenase ferredoxin component: AB0870_07035.

This pathway is Degradation of aromatic compounds - Microbacterium proteolyticum.
KEGG pathway mprl01220
Class: Pathway map
